AGORA2 Escherichia coli P0301867 7: Glycerophospholipid metabolism (part 1 of 2)
Organism: Escherichia coli P0301867 7
189 reactions and 27 genes.

1. 14-methyl-hexa-decanoyl-ACP[acyl-carrier-protein] transferase, EC 2.3.1.180
   14-methyl-hexa-decanoyl-ACP + CoA ⇌ acyl carrier protein + fa12coa,Anteiso-C17:0 CoA Anteisoheptadecanoyl-CoA  (cytosol)
   Genes: ECP03018677_RS06350
   MetaNetX MNXR53361

2. 2-methylbutanoyl-CoA[acyl-carrier-protein] transferase, EC 2.3.1.180
   2-methylbutanoyl-CoA(4-) + acyl carrier protein ⇌ 2-methylbutanoyl-ACP,2-methylbutyryl-ACP + CoA  (cytosol)
   Genes: ECP03018677_RS06350
   MetaNetX MNXR53357

3. 12-methyl-tetra-decanoyl-ACP[acyl-carrier-protein] transferase, EC 2.3.1.180
   12-methyl-tetra-decanoyl-ACP + CoA ⇌ acyl carrier protein + fa4coa,Anteiso-C15:0 CoA Anteisopentadecanoyl-CoA  (cytosol)
   Genes: ECP03018677_RS06350
   MetaNetX MNXR53360

4. 2-methylpropionyl-CoA[acyl-carrier-protein] transferase, EC 2.3.1.180
   acyl carrier protein + isobutyryl-CoA(4-) ⇌ 2-methylpropionyl-ACP,isobutyryl-ACP + CoA  (cytosol)
   Genes: ECP03018677_RS06350
   MetaNetX MNXR53359

5. 14-methyl-pentadecanoyl-ACP[acyl-carrier-protein] transferase, EC 2.3.1.180
   14-methyl-pentadecanoyl-ACP + CoA ⇌ acyl carrier protein + fa6coa,Iso-C16:0 CoA Isohexadecanoyl-CoA  (cytosol)
   Genes: ECP03018677_RS06350
   MetaNetX MNXR53365

6. 15-methyl-hexa-decanoyl-ACP[acyl-carrier-protein] transferase, EC 2.3.1.180
   15-methyl-hexa-decanoyl-ACP + CoA ⇌ acyl carrier protein + fa11coa, Iso-C17:0 CoA Isoheptadecanoyl-CoA  (cytosol)
   Genes: ECP03018677_RS06350
   MetaNetX MNXR53363

7. 13-methyl-tetra-decanoyl-ACP[acyl-carrier-protein] transferase, EC 2.3.1.180
   13-methyl-tetra-decanoyl-ACP + CoA ⇌ acyl carrier protein + fa3coa,Iso-C15:0 CoA Isopentadecanoyl-CoA  (cytosol)
   Genes: ECP03018677_RS06350
   MetaNetX MNXR53362

8. 12-methyl-tridecanoyl-ACP[acyl-carrier-protein] transferase, EC 2.3.1.180
   12-methyl-tridecanoyl-ACP + CoA ⇌ acyl carrier protein + fa1coa,Iso-C14:0 CoA Isotetradecanoyl-CoA  (cytosol)
   Genes: ECP03018677_RS06350
   MetaNetX MNXR53364

9. 3-methylbutanoyl-CoA[acyl-carrier-protein] transferase, EC 2.3.1.180
   acyl carrier protein + Isovaleryl-CoA ⇌ 3-methylbutanoyl-ACP,isovaleryl-ACP + CoA  (cytosol)
   Genes: ECP03018677_RS06350
   MetaNetX MNXR53358

10. hexadecanoyl-ACP[acyl-carrier-protein] transferase, EC 2.3.1.180
   CoA + Palmitoyl-ACP (n-C16:0ACP) ⇌ acyl carrier protein + Palmitoyl-CoA (n-C16:0CoA)  (cytosol)
   Genes: ECP03018677_RS06350
   MetaNetX MNXR78083

11. stearyl-ACP[acyl-carrier-protein] transferase, EC 2.3.1.180
   CoA + Octadecanoyl-ACP (n-C18:0ACP) ⇌ acyl carrier protein + Stearoyl-CoA (n-C18:0CoA)  (cytosol)
   Genes: ECP03018677_RS06350
   MetaNetX MNXR53368

12. tetradecanoyl-ACP[acyl-carrier-protein] transferase, EC 2.3.1.180
   CoA + Myristoyl-ACP (n-C14:0ACP) ⇌ acyl carrier protein + Tetradecanoyl-CoA (n-C14:0CoA)  (cytosol)
   Genes: ECP03018677_RS06350
   MetaNetX MNXR53366

13. myristoyl-1-acylglycerol-3-phosphate O-acyltransferase, EC 2.3.1.51
   1-tetradecanoyl-sn-glycerol 3-phosphate + Tetradecanoyl-CoA (n-C14:0CoA) → CoA + 1,2-ditetradecanoyl-sn-glycerol 3-phosphate  (cytosol)
   Genes: ECP03018677_RS17020
   MetaNetX MNXR94333

14. CDP-diacylglycerol synthetase (n-C14:0), EC 2.7.7.41
   CTP + H+ + 1,2-ditetradecanoyl-sn-glycerol 3-phosphate → CDP-1,2-ditetradecanoylglycerol + Diphosphate  (cytosol)
   Genes: ECP03018677_RS08040 or ECP03018677_RS01215
   MetaNetX MNXR82152

15. CDP-Diacylglycerol pyrophostatase (n-C14:0), EC 3.6.1.26
   CDP-1,2-ditetradecanoylglycerol + H2O → CMP + 2 H+ + 1,2-ditetradecanoyl-sn-glycerol 3-phosphate  (cytosol)
   Genes: ECP03018677_RS22065
   MetaNetX MNXR81884

16. Phosphatidylglycerol synthase (n-C14:0), EC 2.7.8.5
   CDP-1,2-ditetradecanoylglycerol + Glycerol 3-phosphate → CMP + H+ + Phosphatidylglycerophosphate (ditetradecanoyl, n-C14:0)  (cytosol)
   Genes: ECP03018677_RS10880 or ECP03018677_RS08035
   MetaNetX MNXR69693

17. phosphatidylglycerol phosphate phosphatase (n-C14:0), EC 3.1.3.27
   H2O + Phosphatidylglycerophosphate (ditetradecanoyl, n-C14:0) → Phosphatidylglycerol (ditetradecanoyl, n-C14:0) + phosphate  (cytosol)
   Genes: ECP03018677_RS02450 or ECP03018677_RS07515
   MetaNetX MNXR94243

18. myristoyl-cardiolipin synthase, EC 2.7.8.-
   2 Phosphatidylglycerol (ditetradecanoyl, n-C14:0) ⇌ cardiolipin (tetratetradecanoyl, n-C14:0) + Glycerol  (cytosol)
   Genes: ECP03018677_RS04535 or ECP03018677_RS07130
   MetaNetX MNXR94338

19. palmitoyl-cardiolipin synthase, EC 2.7.8.-
   2 Phosphatidylglycerol (dihexadecanoyl, n-C16:0) ⇌ cardiolipin (tetrahexadecanoyl, n-C16:0) + Glycerol  (cytosol)
   Genes: ECP03018677_RS04535 or ECP03018677_RS07130
   MetaNetX MNXR80553

20. stearoyl-cardiolipin synthase, EC 2.7.8.-
   2 Phosphatidylglycerol (dioctadecanoyl, n-C18:0) ⇌ cardiolipin (tetraoctadecanoyl, n-C18:0) + Glycerol  (cytosol)
   Genes: ECP03018677_RS07130 or ECP03018677_RS04535
   MetaNetX MNXR80555

21. anteisopentadecanoyl-cardiolipin synthase, EC 2.7.8.-
   2 Phosphatidylglycerol (12-methyl-tetradecanoyl, anteiso-C15) ⇌ cardiolipin (12-methyl-tetradecanoyl, anteiso-C15) + Glycerol  (cytosol)
   Genes: ECP03018677_RS07130 or ECP03018677_RS04535
   MetaNetX MNXR80560

22. anteisoheptadecanoyl-cardiolipin synthase, EC 2.7.8.-
   2 Phosphatidylglycerol (14-methyl-hexadecanoyl, anteiso-C17) ⇌ cardiolipin (14-methyl-hexadecanoyl, anteiso-C17) + Glycerol  (cytosol)
   Genes: ECP03018677_RS07130 or ECP03018677_RS04535
   MetaNetX MNXR80557

23. isotetradecanoyl-cardiolipin synthase, EC 2.7.8.-
   2 Phosphatidylglycerol (12-methyltridecanoyl, iso-C14) ⇌ cardiolipin (12-methyl-tridecanoyl, iso-C14) + Glycerol  (cytosol)
   Genes: ECP03018677_RS07130 or ECP03018677_RS04535
   MetaNetX MNXR80558

24. isopentadecanoyl-cardiolipin synthase, EC 2.7.8.-
   2 Phosphatidylglycerol (13-methyltetradecanoyl, iso-C15) ⇌ cardiolipin (13-methyl-tetradecanoyl, iso-C15) + Glycerol  (cytosol)
   Genes: ECP03018677_RS04535 or ECP03018677_RS07130
   MetaNetX MNXR80559

25. isohexadecanoyl-cardiolipin synthase, EC 2.7.8.-
   2 Phosphatidylglycerol (14-methylpentadecanoyl, iso-C16) ⇌ cardiolipin (14-methyl-pentadecanoyl, iso-C16) + Glycerol  (cytosol)
   Genes: ECP03018677_RS04535 or ECP03018677_RS07130
   MetaNetX MNXR80561

26. isoheptadecanoyl-cardiolipin synthase, EC 2.7.8.-
   2 Phosphatidylglycerol (15-methyl-hexadecanoyl, iso-C17) ⇌ cardiolipin (15-methyl-hexadecanoyl, iso-C17) + Glycerol  (cytosol)
   Genes: ECP03018677_RS07130 or ECP03018677_RS04535
   MetaNetX MNXR80556

27. Glycerol dehydrogenase, EC 1.1.1.6
   Glycerol + NAD+ → glycerone + H+ + NADH  (cytosol)
   Genes: ECP03018677_RS22255 or ECP03018677_RS03230
   MetaNetX MNXR69172

28. Glycerol Kinase, EC 2.7.1.30
   ATP + Glycerol → ADP + Glycerol 3-phosphate + H+  (cytosol)
   Genes: ECP03018677_RS22105
   Rhea 21647; KEGG R00847; MetaNetX MNXR100348

29. glycerol-3-phosphate acyltransferase (C12:0), EC 2.3.1.15
   Dodecanoyl-ACP (n-C12:0ACP) + Glycerol 3-phosphate → 1-acyl-sn-glycerol 3-phosphate(2-) + acyl carrier protein  (cytosol)
   Genes: ECP03018677_RS22755 or (ECP03018677_RS06340 and ECP03018677_RS17250)
   MetaNetX MNXR55513

30. 1-tetradecanoyl-sn-glycerol 3-phosphate O-acyltransferase (n-C12:0), EC 2.3.1.51
   1-acyl-sn-glycerol 3-phosphate(2-) + Dodecanoyl-ACP (n-C12:0ACP) → acyl carrier protein + 1,2-didodecanoyl-sn-glycerol 3-phosphate  (cytosol)
   Genes: ECP03018677_RS17020
   MetaNetX MNXR68311

31. CDP-diacylglycerol synthetase (n-C12:0), EC 2.7.7.41
   CTP + H+ + 1,2-didodecanoyl-sn-glycerol 3-phosphate → CDP-1,2-didodecanoylglycerol + Diphosphate  (cytosol)
   Genes: ECP03018677_RS01215 or ECP03018677_RS08040
   MetaNetX MNXR68647

32. CDP-Diacylglycerol pyrophostatase (n-C12:0), EC 3.6.1.26
   CDP-1,2-didodecanoylglycerol + H2O → CMP + 2 H+ + 1,2-didodecanoyl-sn-glycerol 3-phosphate  (cytosol)
   Genes: ECP03018677_RS22065
   MetaNetX MNXR68488

33. Phosphatidylglycerol synthase (n-C12:0), EC 2.7.8.5
   CDP-1,2-didodecanoylglycerol + Glycerol 3-phosphate → CMP + H+ + Phosphatidylglycerophosphate (didodecanoyl, n-C12:0)  (cytosol)
   Genes: ECP03018677_RS10880 or ECP03018677_RS08035
   MetaNetX MNXR69692

34. phosphatidylglycerol phosphate phosphatase (n-C14:0), EC 3.1.3.27
   H2O + Phosphatidylglycerophosphate (didodecanoyl, n-C12:0) → Phosphatidylglycerol (didodecanoyl, n-C12:0) + phosphate  (cytosol)
   Genes: ECP03018677_RS02450 or ECP03018677_RS07515
   MetaNetX MNXR69680

35. Phosphatidylserine syntase (n-C12:0), EC 2.7.8.8
   CDP-1,2-didodecanoylglycerol + L-serine → CMP + H+ + phosphatidylserine (didodecanoyl, n-C12:0)  (cytosol)
   Genes: ECP03018677_RS14390
   MetaNetX MNXR69812

36. Phosphatidylserine decarboxylase (n-C12:0), EC 4.1.1.65
   H+ + phosphatidylserine (didodecanoyl, n-C12:0) → CO2 + phosphatidylethanolamine (didodecanoyl, n-C12:0)  (cytosol)
   Genes: ECP03018677_RS23455
   MetaNetX MNXR84034

37. Lysophospholipase L1 (2-acylglycerophosphotidate, n-C12:0), EC 3.1.1.5
   1-acyl-sn-glycerol 3-phosphate(2-) + H2O → laurate + Glycerol 3-phosphate + H+  (cytosol)
   Genes: ECP03018677_RS21395
   MetaNetX MNXR3269

38. glycerol-3-phosphate acyltransferase (C14:0), EC 2.3.1.15
   Glycerol 3-phosphate + Myristoyl-ACP (n-C14:0ACP) → 1-tetradecanoyl-sn-glycerol 3-phosphate + acyl carrier protein  (cytosol)
   Genes: ECP03018677_RS22755 or (ECP03018677_RS17250 and ECP03018677_RS06340)
   MetaNetX MNXR69065

39. 1-tetradecanoyl-sn-glycerol 3-phosphate O-acyltransferase (n-C14:0), EC 2.3.1.51
   1-tetradecanoyl-sn-glycerol 3-phosphate + Myristoyl-ACP (n-C14:0ACP) → acyl carrier protein + 1,2-ditetradecanoyl-sn-glycerol 3-phosphate  (cytosol)
   Genes: ECP03018677_RS17020
   MetaNetX MNXR81582

40. Lysophospholipase L1 (2-acylglycerophosphotidate, n-C14:0), EC 3.1.1.5
   1-tetradecanoyl-sn-glycerol 3-phosphate + H2O → Glycerol 3-phosphate + H+ + tetradecanoate (n-C14:0)  (cytosol)
   Genes: ECP03018677_RS21395
   MetaNetX MNXR3270

41. glycerol-3-phosphate acyltransferase (C14:1), EC 2.3.1.15
   Glycerol 3-phosphate + cis-tetradec-7-enoyl-[acyl-carrier protein] (n-C14:1) → 1-tetradec-7-enoyl-sn-glycerol 3-phosphate + acyl carrier protein  (cytosol)
   Genes: ECP03018677_RS22755 or (ECP03018677_RS06340 and ECP03018677_RS17250)
   MetaNetX MNXR69066

42. 1-tetradec-7-enoyl-sn-glycerol 3-phosphate O-acyltransferase (n-C14:1), EC 2.3.1.51
   1-tetradec-7-enoyl-sn-glycerol 3-phosphate + cis-tetradec-7-enoyl-[acyl-carrier protein] (n-C14:1) → acyl carrier protein + 1,2-ditetradec-7-enoyl-sn-glycerol 3-phosphate  (cytosol)
   Genes: ECP03018677_RS17020
   MetaNetX MNXR68313

43. CDP-diacylglycerol synthetase (n-C14:1), EC 2.7.7.41
   CTP + H+ + 1,2-ditetradec-7-enoyl-sn-glycerol 3-phosphate → CDP-1,2-ditetradec-7-enoylglycerol + Diphosphate  (cytosol)
   Genes: ECP03018677_RS01215 or ECP03018677_RS08040
   MetaNetX MNXR68649

44. CDP-Diacylglycerol pyrophostatase (n-C14:1), EC 3.6.1.26
   CDP-1,2-ditetradec-7-enoylglycerol + H2O → CMP + 2 H+ + 1,2-ditetradec-7-enoyl-sn-glycerol 3-phosphate  (cytosol)
   Genes: ECP03018677_RS22065
   MetaNetX MNXR68490

45. Phosphatidylglycerol synthase (n-C14:1), EC 2.7.8.5
   CDP-1,2-ditetradec-7-enoylglycerol + Glycerol 3-phosphate → CMP + H+ + Phosphatidylglycerophosphate (ditetradec-7-enoyl, n-C14:1)  (cytosol)
   Genes: ECP03018677_RS08035 or ECP03018677_RS10880
   MetaNetX MNXR69694

46. phosphatidylglycerol phosphate phosphatase (n-C14:1), EC 3.1.3.27
   H2O + Phosphatidylglycerophosphate (ditetradec-7-enoyl, n-C14:1) → Phosphatidylglycerol (ditetradec-7-enoyl, n-C14:1) + phosphate  (cytosol)
   Genes: ECP03018677_RS02450 or ECP03018677_RS07515
   MetaNetX MNXR94244

47. Phosphatidylserine syntase (n-C14:1), EC 2.7.8.8
   CDP-1,2-ditetradec-7-enoylglycerol + L-serine → CMP + H+ + phosphatidylserine (ditetradec-7-enoyl, n-C14:1)  (cytosol)
   Genes: ECP03018677_RS14390
   MetaNetX MNXR69814

48. Phosphatidylserine decarboxylase (n-C14:1), EC 4.1.1.65
   H+ + phosphatidylserine (ditetradec-7-enoyl, n-C14:1) → CO2 + phosphatidylethanolamine (ditetradec-7-enoyl, n-C14:1)  (cytosol)
   Genes: ECP03018677_RS23455
   MetaNetX MNXR94266

49. Lysophospholipase L1 (2-acylglycerophosphotidate, n-C14:1), EC 3.1.1.5
   1-tetradec-7-enoyl-sn-glycerol 3-phosphate + H2O → Glycerol 3-phosphate + H+ + tetradecenoate (n-C14:1)  (cytosol)
   Genes: ECP03018677_RS21395
   MetaNetX MNXR69333

50. glycerol-3-phosphate acyltransferase (C16:0), EC 2.3.1.15
   Glycerol 3-phosphate + Palmitoyl-ACP (n-C16:0ACP) → 1-hexadecanoyl-sn-glycerol 3-phosphate + acyl carrier protein  (cytosol)
   Genes: ECP03018677_RS22755 or (ECP03018677_RS17250 and ECP03018677_RS06340)
   MetaNetX MNXR69067

51. palmitoyl-1-acylglycerol-3-phosphate O-acyltransferase, EC 2.3.1.51
   1-hexadecanoyl-sn-glycerol 3-phosphate + Palmitoyl-CoA (n-C16:0CoA) → CoA + 1,2-dihexadecanoyl-sn-glycerol 3-phosphate  (cytosol)
   Genes: ECP03018677_RS17020
   MetaNetX MNXR94332

52. CDP-diacylglycerol synthetase (n-C16:0), EC 2.7.7.41
   CTP + H+ + 1,2-dihexadecanoyl-sn-glycerol 3-phosphate → CDP-1,2-dihexadecanoylglycerol + Diphosphate  (cytosol)
   Genes: ECP03018677_RS08040 or ECP03018677_RS01215
   MetaNetX MNXR82153

53. CDP-Diacylglycerol pyrophostatase (n-C16:0), EC 3.6.1.26
   CDP-1,2-dihexadecanoylglycerol + H2O → CMP + 2 H+ + 1,2-dihexadecanoyl-sn-glycerol 3-phosphate  (cytosol)
   Genes: ECP03018677_RS22065
   MetaNetX MNXR81885

54. Phosphatidylglycerol synthase (n-C16:0), EC 2.7.8.5
   CDP-1,2-dihexadecanoylglycerol + Glycerol 3-phosphate → CMP + H+ + Phosphatidylglycerophosphate (dihexadecanoyl, n-C16:0)  (cytosol)
   Genes: ECP03018677_RS08035 or ECP03018677_RS10880
   MetaNetX MNXR69695

55. phosphatidylglycerol phosphate phosphatase (n-C16:0), EC 3.1.3.27
   H2O + Phosphatidylglycerophosphate (dihexadecanoyl, n-C16:0) → Phosphatidylglycerol (dihexadecanoyl, n-C16:0) + phosphate  (cytosol)
   Genes: ECP03018677_RS02450 or ECP03018677_RS07515
   MetaNetX MNXR69683

56. Phosphatidylserine syntase (n-C16:0), EC 2.7.8.8
   CDP-1,2-dihexadecanoylglycerol + L-serine → CMP + H+ + phosphatidylserine (dihexadecanoyl, n-C16:0)  (cytosol)
   Genes: ECP03018677_RS14390
   MetaNetX MNXR69815

57. Phosphatidylserine decarboxylase (n-C16:0), EC 4.1.1.65
   H+ + phosphatidylserine (dihexadecanoyl, n-C16:0) → CO2 + phosphatidylethanolamine (dihexadecanoyl, n-C16:0)  (cytosol)
   Genes: ECP03018677_RS23455
   MetaNetX MNXR69804

58. 1-hexadecanoyl-sn-glycerol 3-phosphate O-acyltransferase (n-C16:0), EC 2.3.1.51
   1-hexadecanoyl-sn-glycerol 3-phosphate + Palmitoyl-ACP (n-C16:0ACP) → acyl carrier protein + 1,2-dihexadecanoyl-sn-glycerol 3-phosphate  (cytosol)
   Genes: ECP03018677_RS17020
   MetaNetX MNXR81583

59. Lysophospholipase L1 (2-acylglycerophosphotidate, n-C16:0), EC 3.1.1.5
   1-hexadecanoyl-sn-glycerol 3-phosphate + H2O → Glycerol 3-phosphate + H+ + Hexadecanoate (n-C16:0)  (cytosol)
   Genes: ECP03018677_RS21395
   MetaNetX MNXR69334

60. glycerol-3-phosphate acyltransferase (C16:1), EC 2.3.1.15
   Glycerol 3-phosphate + cis-hexadec-9-enoyl-[acyl-carrier protein] (n-C16:1) → 1-hexadec-9-enoyl-sn-glycerol 3-phosphate + acyl carrier protein  (cytosol)
   Genes: ECP03018677_RS22755 or (ECP03018677_RS17250 and ECP03018677_RS06340)
   MetaNetX MNXR82925

61. 1-hexadec-7-enoyl-sn-glycerol 3-phosphate O-acyltransferase (n-C16:1), EC 2.3.1.51
   1-hexadec-9-enoyl-sn-glycerol 3-phosphate + cis-hexadec-9-enoyl-[acyl-carrier protein] (n-C16:1) → acyl carrier protein + 1,2-dihexadec-9-enoyl-sn-glycerol 3-phosphate  (cytosol)
   Genes: ECP03018677_RS17020
   MetaNetX MNXR81585

62. CDP-diacylglycerol synthetase (n-C16:1), EC 2.7.7.41
   CTP + H+ + 1,2-dihexadec-9-enoyl-sn-glycerol 3-phosphate → CDP-1,2-dihexadec-9-enoylglycerol + Diphosphate  (cytosol)
   Genes: ECP03018677_RS08040 or ECP03018677_RS01215
   MetaNetX MNXR68652

63. CDP-Diacylglycerol pyrophostatase (n-C16:1), EC 3.6.1.26
   CDP-1,2-dihexadec-9-enoylglycerol + H2O → CMP + 2 H+ + 1,2-dihexadec-9-enoyl-sn-glycerol 3-phosphate  (cytosol)
   Genes: ECP03018677_RS22065
   MetaNetX MNXR68493

64. Phosphatidylglycerol synthase (n-C16:1), EC 2.7.8.5
   CDP-1,2-dihexadec-9-enoylglycerol + Glycerol 3-phosphate → CMP + H+ + Phosphatidylglycerophosphate (dihexadec-9-enoyl, n-C16:1)  (cytosol)
   Genes: ECP03018677_RS08035 or ECP03018677_RS10880
   MetaNetX MNXR69697

65. phosphatidylglycerol phosphate phosphatase (n-C16:1), EC 3.1.3.27
   H2O + Phosphatidylglycerophosphate (dihexadec-9-enoyl, n-C16:1) → Phosphatidylglycerol (dihexadec-9-enoyl, n-C16:1) + phosphate  (cytosol)
   Genes: ECP03018677_RS02450 or ECP03018677_RS07515
   MetaNetX MNXR69685

66. Phosphatidylserine syntase (n-C16:1), EC 2.7.8.8
   CDP-1,2-dihexadec-9-enoylglycerol + L-serine → CMP + H+ + phosphatidylserine (dihexadec-9-enoyl, n-C16:1)  (cytosol)
   Genes: ECP03018677_RS14390
   MetaNetX MNXR69816

67. Phosphatidylserine decarboxylase (n-C16:1), EC 4.1.1.65
   H+ + phosphatidylserine (dihexadec-9-enoyl, n-C16:1) → CO2 + phosphatidylethanolamine (dihexadec-9enoyl, n-C16:1)  (cytosol)
   Genes: ECP03018677_RS23455
   MetaNetX MNXR84036

68. Lysophospholipase L1 (2-acylglycerophosphotidate, n-C16:1), EC 3.1.1.5
   1-hexadec-9-enoyl-sn-glycerol 3-phosphate + H2O → Glycerol 3-phosphate + H+ + Hexadecenoate (n-C16:1)  (cytosol)
   Genes: ECP03018677_RS21395
   MetaNetX MNXR80380

69. glycerol-3-phosphate acyltransferase (C18:0), EC 2.3.1.15
   Glycerol 3-phosphate + Octadecanoyl-ACP (n-C18:0ACP) → 1-octadecanoyl-sn-glycerol 3-phosphate + acyl carrier protein  (cytosol)
   Genes: ECP03018677_RS22755 or (ECP03018677_RS17250 and ECP03018677_RS06340)
   MetaNetX MNXR82926

70. stearoyl-1-acylglycerol-3-phosphate O-acyltransferase, EC 2.3.1.51
   1-octadecanoyl-sn-glycerol 3-phosphate + Stearoyl-CoA (n-C18:0CoA) → CoA + 1,2-dioctadecanoyl-sn-glycerol 3-phosphate  (cytosol)
   Genes: ECP03018677_RS17020
   MetaNetX MNXR94334

71. CDP-diacylglycerol synthetase (n-C18:0), EC 2.7.7.41
   CTP + H+ + 1,2-dioctadecanoyl-sn-glycerol 3-phosphate → CDP-1,2-dioctadecanoylglycerol + Diphosphate  (cytosol)
   Genes: ECP03018677_RS01215 or ECP03018677_RS08040
   MetaNetX MNXR82154

72. CDP-Diacylglycerol pyrophostatase (n-C18:0), EC 3.6.1.26
   CDP-1,2-dioctadecanoylglycerol + H2O → CMP + 2 H+ + 1,2-dioctadecanoyl-sn-glycerol 3-phosphate  (cytosol)
   Genes: ECP03018677_RS22065
   MetaNetX MNXR81886

73. Phosphatidylglycerol synthase (n-C18:0), EC 2.7.8.5
   CDP-1,2-dioctadecanoylglycerol + Glycerol 3-phosphate → CMP + H+ + Phosphatidylglycerophosphate (dioctadecanoyl, n-C18:0)  (cytosol)
   Genes: ECP03018677_RS10880 or ECP03018677_RS08035
   MetaNetX MNXR69698

74. phosphatidylglycerol phosphate phosphatase (n-C18:0), EC 3.1.3.27
   H2O + Phosphatidylglycerophosphate (dioctadecanoyl, n-C18:0) → Phosphatidylglycerol (dioctadecanoyl, n-C18:0) + phosphate  (cytosol)
   Genes: ECP03018677_RS02450 or ECP03018677_RS07515
   MetaNetX MNXR69686

75. Phosphatidylserine syntase (n-C18:0), EC 2.7.8.8
   CDP-1,2-dioctadecanoylglycerol + L-serine → CMP + H+ + phosphatidylserine (dioctadecanoyl, n-C18:0)  (cytosol)
   Genes: ECP03018677_RS14390
   MetaNetX MNXR69817

76. Phosphatidylserine decarboxylase (n-C18:0), EC 4.1.1.65
   H+ + phosphatidylserine (dioctadecanoyl, n-C18:0) → CO2 + phosphatidylethanolamine (dioctadecanoyl, n-C18:0)  (cytosol)
   Genes: ECP03018677_RS23455
   MetaNetX MNXR69806

77. 1-octadecanoyl-sn-glycerol 3-phosphate O-acyltransferase (n-C18:0), EC 2.3.1.51
   1-octadecanoyl-sn-glycerol 3-phosphate + Octadecanoyl-ACP (n-C18:0ACP) → acyl carrier protein + 1,2-dioctadecanoyl-sn-glycerol 3-phosphate  (cytosol)
   Genes: ECP03018677_RS17020
   MetaNetX MNXR81586

78. Lysophospholipase L1 (2-acylglycerophosphotidate, n-C18:0), EC 3.1.1.5
   1-octadecanoyl-sn-glycerol 3-phosphate + H2O → Glycerol 3-phosphate + H+ + octadecanoate (n-C18:0)  (cytosol)
   Genes: ECP03018677_RS21395
   MetaNetX MNXR69336

79. glycerol-3-phosphate acyltransferase (C18:1), EC 2.3.1.15
   Glycerol 3-phosphate + cis-octadec-11-enoyl-[acyl-carrier protein] (n-C18:1) → 1-octadec-11-enoyl-sn-glycerol 3-phosphate + acyl carrier protein  (cytosol)
   Genes: ECP03018677_RS22755 or (ECP03018677_RS17250 and ECP03018677_RS06340)
   MetaNetX MNXR82928

80. 1-octadec-7-enoyl-sn-glycerol 3-phosphate O-acyltransferase (n-C18:1), EC 2.3.1.51
   1-octadec-11-enoyl-sn-glycerol 3-phosphate + cis-octadec-11-enoyl-[acyl-carrier protein] (n-C18:1) → acyl carrier protein + 1,2-dioctadec-11-enoyl-sn-glycerol 3-phosphate  (cytosol)
   Genes: ECP03018677_RS17020
   MetaNetX MNXR81588

81. CDP-diacylglycerol synthetase (n-C18:1), EC 2.7.7.41
   CTP + H+ + 1,2-dioctadec-11-enoyl-sn-glycerol 3-phosphate → CDP-1,2-dioctadec-11-enoylglycerol + Diphosphate  (cytosol)
   Genes: ECP03018677_RS08040 or ECP03018677_RS01215
   MetaNetX MNXR68654

82. CDP-Diacylglycerol pyrophostatase (n-C18:1), EC 3.6.1.26
   CDP-1,2-dioctadec-11-enoylglycerol + H2O → CMP + 2 H+ + 1,2-dioctadec-11-enoyl-sn-glycerol 3-phosphate  (cytosol)
   Genes: ECP03018677_RS22065
   MetaNetX MNXR68495

83. Phosphatidylglycerol synthase (n-C18:1), EC 2.7.8.5
   CDP-1,2-dioctadec-11-enoylglycerol + Glycerol 3-phosphate → CMP + H+ + Phosphatidylglycerophosphate (dioctadec-11-enoyl, n-C18:1)  (cytosol)
   Genes: ECP03018677_RS10880 or ECP03018677_RS08035
   MetaNetX MNXR69699

84. phosphatidylglycerol phosphate phosphatase (n-C18:1), EC 3.1.3.27
   H2O + Phosphatidylglycerophosphate (dioctadec-11-enoyl, n-C18:1) → Phosphatidylglycerol (dioctadec-11-enoyl, n-C18:1) + phosphate  (cytosol)
   Genes: ECP03018677_RS02450 or ECP03018677_RS07515
   MetaNetX MNXR69687

85. Phosphatidylserine syntase (n-C18:1), EC 2.7.8.8
   CDP-1,2-dioctadec-11-enoylglycerol + L-serine → CMP + H+ + phosphatidylserine (dioctadec-11-enoyl, n-C18:1)  (cytosol)
   Genes: ECP03018677_RS14390
   MetaNetX MNXR69818

86. Phosphatidylserine decarboxylase (n-C18:1), EC 4.1.1.65
   H+ + phosphatidylserine (dioctadec-11-enoyl, n-C18:1) → CO2 + phosphatidylethanolamine (dioctadec-11-enoyl, n-C18:1)  (cytosol)
   Genes: ECP03018677_RS23455
   MetaNetX MNXR69807

87. Lysophospholipase L1 (2-acylglycerophosphotidate, n-C18:1), EC 3.1.1.5
   1-octadec-11-enoyl-sn-glycerol 3-phosphate + H2O → Glycerol 3-phosphate + H+ + octadecenoate (n-C18:1)  (cytosol)
   Genes: ECP03018677_RS21395
   MetaNetX MNXR69337

88. anteisopentadecanoyl-glycerol-3-phosphate O-acyltransferase, EC 2.3.1.15
   fa4coa,Anteiso-C15:0 CoA Anteisopentadecanoyl-CoA + Glycerol 3-phosphate + H+ → 1-anteisopentadecanoyl-sn-glycerol 3-phosphate (12-methyl-tetradecanoyl, anteiso-C15) + CoA  (cytosol)
   Genes: ECP03018677_RS22755 or (ECP03018677_RS17250 and ECP03018677_RS06340)
   MetaNetX MNXR28666

89. anteisopentadecanoyl-1-acylglycerol-3-phosphate O-acyltransferase, EC 2.3.1.51
   1-anteisopentadecanoyl-sn-glycerol 3-phosphate (12-methyl-tetradecanoyl, anteiso-C15) + fa4coa,Anteiso-C15:0 CoA Anteisopentadecanoyl-CoA → CoA + H+ + 1,2-dianteisopentadecanoyl-sn-glycerol 3-phosphate (12-methyl-tetradecanoyl, anteiso-C15)  (cytosol)
   Genes: ECP03018677_RS17020
   MetaNetX MNXR28675

90. anteisopentadecanoyl-phosphatidate cytidylyltransferase, EC 2.7.7.41
   CTP + H+ + 1,2-dianteisopentadecanoyl-sn-glycerol 3-phosphate (12-methyl-tetradecanoyl, anteiso-C15) → CDP-1,2-dianteisopentadecanoylglycerol (12-methyl-tetradecanoyl, anteiso-C15) + Diphosphate  (cytosol)
   Genes: ECP03018677_RS08040 or ECP03018677_RS01215
   MetaNetX MNXR80505

91. anteisopentadecanoyl-CDPdiacylglycerolsn-glycerol-3-phosphate 3-phosphatidyltransferase, EC 2.7.8.5
   CDP-1,2-dianteisopentadecanoylglycerol (12-methyl-tetradecanoyl, anteiso-C15) + Glycerol 3-phosphate → CMP + H+ + Phosphatidylglycerophosphate (12-methyl-tetradecanoyl, anteiso-C15)  (cytosol)
   Genes: ECP03018677_RS10880 or ECP03018677_RS08035
   MetaNetX MNXR28720

92. anteisopentadecanoyl-Phosphatidylglycerophosphate phosphohydrolase, EC 3.1.3.27
   H2O + Phosphatidylglycerophosphate (12-methyl-tetradecanoyl, anteiso-C15) → Phosphatidylglycerol (12-methyl-tetradecanoyl, anteiso-C15) + phosphate  (cytosol)
   Genes: ECP03018677_RS02450 or ECP03018677_RS07515
   MetaNetX MNXR28726

93. anteisopentadecanoyl-CDPdiacylglycerol-serine O-phosphatidyltransferase, EC 2.7.8.8
   CDP-1,2-dianteisopentadecanoylglycerol (12-methyl-tetradecanoyl, anteiso-C15) + L-serine → CMP + H+ + Phosphatidylserine (12-methyl-tetradecanoyl, anteiso-C15)  (cytosol)
   Genes: ECP03018677_RS14390
   MetaNetX MNXR28687

94. anteisopentadecanoyl-phosphatidylserine decarboxylase, EC 4.1.1.65
   H+ + Phosphatidylserine (12-methyl-tetradecanoyl, anteiso-C15) → CO2 + Phosphatidylethanolamine (12-methyl-tetradecanoyl, anteiso-C15)  (cytosol)
   Genes: ECP03018677_RS23455
   MetaNetX MNXR28693

95. anteisoheptadecanoyl-glycerol-3-phosphate O-acyltransferase, EC 2.3.1.15
   fa12coa,Anteiso-C17:0 CoA Anteisoheptadecanoyl-CoA + Glycerol 3-phosphate → 1-anteisoheptadecanoyl-sn-glycerol 3-phosphate (14-methyl-hexadecanoyl, anteiso-C17) + CoA  (cytosol)
   Genes: ECP03018677_RS22755 or (ECP03018677_RS06340 and ECP03018677_RS17250)
   MetaNetX MNXR28663

96. anteisoheptadecanoyl-1-acylglycerol-3-phosphate O-acyltransferase, EC 2.3.1.51
   1-anteisoheptadecanoyl-sn-glycerol 3-phosphate (14-methyl-hexadecanoyl, anteiso-C17) + fa12coa,Anteiso-C17:0 CoA Anteisoheptadecanoyl-CoA → CoA + 1,2-dianteisoheptadecanoyl-sn-glycerol 3-phosphate (14-methyl-hexadecanoyl, anteiso-C17)  (cytosol)
   Genes: ECP03018677_RS17020
   MetaNetX MNXR28671

97. anteisoheptadecanoyl-phosphatidate cytidylyltransferase, EC 2.7.7.41
   CTP + H+ + 1,2-dianteisoheptadecanoyl-sn-glycerol 3-phosphate (14-methyl-hexadecanoyl, anteiso-C17) → CDP-1,2-dianteisoheptadecanoylglycerol (14-methyl-hexadecanoyl, anteiso-C17) + Diphosphate  (cytosol)
   Genes: ECP03018677_RS01215 or ECP03018677_RS08040
   MetaNetX MNXR80502